Methane metabolism in an organism or community that the file does not name
Subsystem of SR_RA (itsamit/BovineGut), a genome-scale metabolic model of an organism or community that the file does not name. It holds 8 reactions and 14 genes.
The model file names no subsystems; reactions are grouped by the subsystem or pathway that their identifiers have in BiGG, VMH, KEGG or MetaCyc, so a group may be only a fragment of its pathway.

reaction | equation | compartment | EC | gene rule | PMID
sulfopyruvate carboxy-lyase | 3-Sulfopyruvate + H+ <=> CO2 + Sulfoacetaldehyde | c0sr | 4.1.1.79 | fig|6666666.1104745.peg.1808 | -
sulfopyruvate carboxy-lyase | 3-Sulfopyruvate + H+ <=> CO2 + Sulfoacetaldehyde | c0ra | 4.1.1.79 | fig|6666666.1104744.peg.1468 | -
ATP:D-fructose-6-phosphate 1-phosphotransferase | D-fructose-6-phosphate + ATP <=> D-fructose-1,6-bisphosphate + ADP + H+ | c0sr | 2.7.1.11 | fig|6666666.1104745.peg.2114 or fig|6666666.1104745.peg.1964 | -
D-Fructose-1,6-bisphosphate 1-phosphohydrolase | H2O + D-fructose-1,6-bisphosphate => Phosphate + D-fructose-6-phosphate | c0sr | 3.1.3.11 | fig|6666666.1104745.peg.1858 or fig|6666666.1104745.peg.127 or fig|6666666.1104745.peg.2588 | -
D fructose 1 6 bisphosphate D glyceraldehyde 3 phosphate lyase glycerone phosphate forming | D-fructose-1,6-bisphosphate <=> Glycerone-phosphate + Glyceraldehyde3-phosphate | c0sr | 4.1.2.13 | fig|6666666.1104745.peg.2557 | -
ATP:D-fructose-6-phosphate 1-phosphotransferase | D-fructose-6-phosphate + ATP <=> D-fructose-1,6-bisphosphate + ADP + H+ | c0ra | 2.7.1.11 | fig|6666666.1104744.peg.2678 or fig|6666666.1104744.peg.460 or fig|6666666.1104744.peg.1779 | -
D-Fructose-1,6-bisphosphate 1-phosphohydrolase | H2O + D-fructose-1,6-bisphosphate => Phosphate + D-fructose-6-phosphate | c0ra | 3.1.3.11 | fig|6666666.1104744.peg.1948 or fig|6666666.1104744.peg.1804 | -
D fructose 1 6 bisphosphate D glyceraldehyde 3 phosphate lyase glycerone phosphate forming | D-fructose-1,6-bisphosphate <=> Glycerone-phosphate + Glyceraldehyde3-phosphate | c0ra | 4.1.2.13 | fig|6666666.1104744.peg.2822 | -

Genes: fig|6666666.1104745.peg.2114, fig|6666666.1104745.peg.1964, fig|6666666.1104745.peg.1858, fig|6666666.1104745.peg.127, fig|6666666.1104745.peg.2588, fig|6666666.1104745.peg.2557, fig|6666666.1104745.peg.1808, fig|6666666.1104744.peg.2678, fig|6666666.1104744.peg.460, fig|6666666.1104744.peg.1779, fig|6666666.1104744.peg.1948, fig|6666666.1104744.peg.1804, fig|6666666.1104744.peg.2822, fig|6666666.1104744.peg.1468